SRR9205539.asm1 (Gibbons-Lab/2021_microbiome_course_data): Fructose and mannose metabolism
Organism: an organism or community that the file does not name
6 reactions and 4 genes.
The model file names no subsystems; reactions are grouped by the subsystem or pathway that their identifiers have in BiGG, VMH, KEGG or MetaCyc, so a group may be only a fragment of its pathway.

1. A6PAG
   ATP + D-Galactose → ADP + D-Galactose 6-phosphate + H+  (cytosol)

2. CD6P
   CTP + D-Fructose 6-phosphate → CDP + D-Fructose 1,6-bisphosphate + H+  (cytosol)
   Genes: k141_22_105

3. D Fructose 1 phosphate D glyceraldehyde 3 phosphate lyase (FBA2), EC 4.1.2.13
   D-Fructose 1-phosphate ⇌ Dihydroxyacetone phosphate + D-Glyceraldehyde  (cytosol)
   Genes: k141_39_213

4. ID6P
   D-Fructose 6-phosphate + ITP → D-Fructose 1,6-bisphosphate + H+ + IDP  (cytosol)
   Genes: k141_22_105

5. Mannose 1 phosphate guanylyltransferase (MAN1PT), EC 2.7.7.13
   GTP + H+ + D-Mannose 1-phosphate → GDP-D-mannose + Diphosphate  (cytosol)
   Genes: k141_12_14 or k141_65_1

6. UTP:D-fructose-6-phosphate 1-phosphotransferase EC:2.7.1.11 (r0191)
   D-Fructose 6-phosphate + UTP → D-Fructose 1,6-bisphosphate + H+ + UDP  (cytosol)
   Genes: k141_22_105

Genes: k141_22_105, k141_39_213, k141_12_14, k141_65_1